Lactobacillus fermentum strain 39 (Tjmoutinho/Lactobacillus), a genome-scale metabolic model of Limosilactobacillus fermentum: subsystems with one or two reactions
The model file names no subsystems; reactions are grouped by the subsystem or pathway that their identifiers have in BiGG, VMH, KEGG or MetaCyc, so a group may be only a fragment of its pathway.

1. trans-2-Methyl-5-isopropylhexa-2,5-dienal dehydrogenase, EC 1.2.1.-
   H2O + NAD + trans-2-Methyl-5-isopropylhexa-2,5-dienal <-> NADH + 2 H+ + trans-2-Methyl-5-isopropylhexa-2,5-dienoic acid  (cytosol)
   Genes: 1613__SBML_DOT-SBML_DOT__peg_._99
2. cis-2-Methyl-5-isopropylhexa-2,5-dienal dehydrogenase, EC 1.2.1.-
   H2O + NAD + cis-2-Methyl-5-isopropylhexa-2,5-dienal <-> NADH + 2 H+ + cis-2-Methyl-5-isopropylhexa-2,5-dienoic acid  (cytosol)
   Genes: 1613__SBML_DOT-SBML_DOT__peg_._99
Subsystem: Limonene and pinene degradation

1. S-ribosylhomocysteine lyase, EC 4.4.1.21
   S-Ribosylhomocysteine -> Homocysteine + 4-5-dihydroxy-2-3-pentanedione  (cytosol)
   Genes: 1613__SBML_DOT-SBML_DOT__peg_._2
Subsystem: S-adenosyl-L-methionine cycle I

1. ATP:D-fructose-6-phosphate 1-phosphotransferase, EC 2.7.1.11
   ATP + D-fructose-6-phosphate <-> ADP + H+ + D-fructose-1,6-bisphosphate  (cytosol)
   Genes: 1613__SBML_DOT-SBML_DOT__peg_._1470 or 1613__SBML_DOT-SBML_DOT__peg_._1550
2. D-Fructose-1,6-bisphosphate 1-phosphohydrolase, EC 3.1.3.11
   H2O + D-fructose-1,6-bisphosphate -> Phosphate + D-fructose-6-phosphate  (cytosol)
   Genes: 1613__SBML_DOT-SBML_DOT__peg_._672
Subsystem: Methane metabolism

1. Guanosine aminohydrolase, EC 3.5.4.15
   H2O + H+ + Guanosine <-> NH3 + Xanthosine  (cytosol)
   Genes: 1613__SBML_DOT-SBML_DOT__peg_._664
Subsystem: superpathway of purines degradation in plants

1. Spermidine:putrescine 4-aminobutyltransferase (propane-1,3-diamine-forming), EC 2.5.1.44, 2.5.1.45
   Putrescine + Spermidine <-> 1,3-Propanediamine + Homospermidine  (cytosol)
   Genes: 1613__SBML_DOT-SBML_DOT__peg_._162
Subsystem: homospermidine biosynthesis

1. diphosphate phosphohydrolase, EC 3.6.1.1
   H2O + PPi -> 2 Phosphate + H+  (cytosol)
   Genes: 1613__SBML_DOT-SBML_DOT__peg_._53
Subsystem: (aminomethyl)phosphonate degradation

1. Putrescine:putrescine 4-aminobutyltransferase (ammonia-forming), EC 2.5.1.44
   2 Putrescine <-> NH3 + Homospermidine  (cytosol)
   Genes: 1613__SBML_DOT-SBML_DOT__peg_._162
Subsystem: Tropane, piperidine and pyridine alkaloid biosynthesis

1. CTP:ethanolamine-phosphate cytidylyltransferase, EC 2.7.7.14
   CTP + Ciliatine <-> PPi + H+ + CMPciliatine  (cytosol)
   Genes: 1613__SBML_DOT-SBML_DOT__peg_._1592
Subsystem: Phosphonate and phosphinate metabolism

1. galactarate hydro-lyase (5-dehydro-4-deoxy-D-glucarate-forming), EC 4.2.1.42
   D-Mucic acid -> H2O + 5-Dehydro-4-deoxy-D-glucarate  (cytosol)
   Genes: 1613__SBML_DOT-SBML_DOT__peg_._1274
2. rxn07493, EC 2.7.7.-, 2.7.7.69
   Phosphate + H+ + GDP-L-galactose <-> GDP + L-Galactose 1-phosphate  (cytosol)
   Genes: 1613__SBML_DOT-SBML_DOT__peg_._74
Subsystem: Ascorbate and aldarate metabolism

1. 2-deoxy-D-gluconate 3-dehydrogenase, EC 1.1.1.125
   NAD + 2-Deoxy-D-gluconate <-> NADH + H+ + 3-Dehydro-2-deoxy-D-gluconate  (cytosol)
   Genes: 1613__SBML_DOT-SBML_DOT__peg_._1326
Subsystem: 2-deoxy-D-glucose 6-phosphate degradation

1. 1D-myo-Inositol 1-phosphate phosphohydrolase, EC 3.1.3.25
   H2O + Inositol 1-phosphate -> Phosphate + L-Inositol  (cytosol)
   Genes: 1613__SBML_DOT-SBML_DOT__peg_._526
2. 1D-myo-Inositol 4-phosphate phosphohydrolase, EC 3.1.3.25
   H2O + Inositol 4-phosphate -> Phosphate + L-Inositol  (cytosol)
   Genes: 1613__SBML_DOT-SBML_DOT__peg_._526
Subsystem: Inositol phosphate metabolism

1. N-(D-1-carboxyethyl)-beta-alanine:NAD+ oxidoreductase (beta-alanine-forming), EC 1.5.1.26
   H2O + NAD + beta-Alanopine <-> NADH + Pyruvate + H+ + beta-Alanine  (cytosol)
   Genes: 1613__SBML_DOT-SBML_DOT__peg_._71
Subsystem: pyruvate fermentation to opines

1. L-Citrulline N5-carbamoyldihydrolase, EC 3.5.1.20
   H2O + 2 H+ + Citrulline <-> CO2 + NH3 + Ornithine  (cytosol)
   Genes: 1613__SBML_DOT-SBML_DOT__peg_._617
Subsystem: L-proline biosynthesis II (from arginine)

1. rxn07312, EC 2.1.1.41
   S-Adenosyl-L-methionine + Cycloartenol <-> S-Adenosyl-homocysteine + H+ + 24-Methylenecycloartanol  (cytosol)
   Genes: 1613__SBML_DOT-SBML_DOT__peg_._72
2. S-Adenosyl-L-methionine:zymosterol C-methyltransferase, EC 2.1.1.41
   S-Adenosyl-L-methionine + Zymosterol <-> S-Adenosyl-homocysteine + H+ + Fecosterol  (cytosol)
   Genes: 1613__SBML_DOT-SBML_DOT__peg_._72
Subsystem: Steroid biosynthesis

1. sucrose:sucrose 1'-beta-D-fructosyltransferase, EC 2.4.1.99
   2 Sucrose <-> D-Glucose + 1F-beta-D-Fructosylsucrose  (cytosol)
   Genes: 1613__SBML_DOT-SBML_DOT__peg_._1264 or 1613__SBML_DOT-SBML_DOT__peg_._687
Subsystem: fructan biosynthesis

1. glycerol transport in/out via diffusion reversible
   Glycerol [cytosol] <-> Glycerol [extracellular]
   Genes: 1613__SBML_DOT-SBML_DOT__peg_._1514
Subsystem: glycerol degradation I

1. ATP:3'-dephospho-CoA 5-triphosphoribosyltransferase, EC 2.4.2.52, 2.7.8.25
   ATP + Dephospho-CoA <-> Adenine + 2'-(5''-triphosphoribosyl)-3'-dephospho-CoA  (cytosol)
   Genes: 1613__SBML_DOT-SBML_DOT__peg_._1821
Subsystem: citrate lyase activation

1. rxn03762, EC 2.5.1.66
   L-Arginine + Glyceraldehyde3-phosphate <-> Phosphate + H+ + L-N2-(2-Carboxyethyl)arginine  (cytosol)
   Genes: 1613__SBML_DOT-SBML_DOT__peg_._1808 or 1613__SBML_DOT-SBML_DOT__peg_._786
Subsystem: Clavulanic acid biosynthesis

1. Acylamide aminohydrolase, EC 3.5.1.4
   H2O + Benzamide -> NH3 + Benzoate  (cytosol)
   Genes: 1613__SBML_DOT-SBML_DOT__peg_._963
Subsystem: Aminobenzoate degradation

1. (S)-3-Hydroxybutanoyl-CoA:NADP+ oxidoreductase, EC 1.1.1.157, 1.1.1.36
   NADP + 3-Hydroxybutanoyl-CoA <-> NADPH + 2 H+ + Acetoacetyl-CoA  (cytosol)
   Genes: 1613__SBML_DOT-SBML_DOT__peg_._235
Subsystem: acetyl-CoA fermentation to butanoate II

1. acetyl-CoA:acetoacetyl-CoA C-acetyltransferase (thioester-hydrolysing, carboxymethyl-forming), EC 2.3.3.10, 4.1.3.5
   H2O + Acetyl-CoA + Acetoacetyl-CoA -> CoA + H+ + HMG-CoA  (cytosol)
   Genes: 1613__SBML_DOT-SBML_DOT__peg_._1897
Subsystem: Synthesis and degradation of ketone bodies

1. D-glucose transport in via proton symport
   D-Glucose [extracellular] + H+ [extracellular] <-> D-Glucose [cytosol] + H+ [cytosol]
   Genes: 1613__SBML_DOT-SBML_DOT__peg_._1320
Subsystem: 1,3-propanediol biosynthesis (engineered)

1. rxn07261, EC 2.7.8.1
   CMP + 2 H+ + Plasmenylethanolamine <-> CDPethanolamine + 1-Alkenyl-2-acylglycerol  (cytosol)
   Genes: 1613__SBML_DOT-SBML_DOT__peg_._497
2. CDPethanolamine:1-alkyl-2-acylglycerol ethanolaminephosphotransferase, EC 2.7.8.1
   CDPethanolamine + 1-Alkyl-2-acylglycerol <-> CMP + 2 H+ + 1-Alkyl-2-acylglycerophosphoethanolamine  (cytosol)
   Genes: 1613__SBML_DOT-SBML_DOT__peg_._497
Subsystem: Ether lipid metabolism

1. ATP:lipoate adenylyltransferase, EC 2.7.7.63
   ATP + Lipoate <-> PPi + Lipoyl-AMP  (cytosol)
   Genes: 1613__SBML_DOT-SBML_DOT__peg_._1175 or 1613__SBML_DOT-SBML_DOT__peg_._182 or 1613__SBML_DOT-SBML_DOT__peg_._742
Subsystem: Lipoic acid metabolism

1. UDP galactose:undecaprenyl-phosphate galactose phosphotransferase, EC 2.7.8.6
   UDP-galactose + Undecaprenylphosphate <-> UMP + alpha-D-Galactosyl-diphosphoundecaprenol  (cytosol)
   Genes: 1613__SBML_DOT-SBML_DOT__peg_._423 or 1613__SBML_DOT-SBML_DOT__peg_._828
Subsystem: succinoglycan biosynthesis

1. rxn03921, EC 1.2.1.-
   H2O + NAD + 1-Hydroxy-2-naphthaldehyde <-> NADH + 2 H+ + 1-Hydroxy-2-naphthoate  (cytosol)
   Genes: 1613__SBML_DOT-SBML_DOT__peg_._99
2. 2-formylbenzoate:NAD+ oxidoreductase, EC 1.2.1.78
   H2O + NAD + o-Formylbenzoic acid <-> NADH + 2 H+ + Phthalate  (cytosol)
   Genes: 1613__SBML_DOT-SBML_DOT__peg_._99
Subsystem: Polycyclic aromatic hydrocarbon degradation

1. trans-3-Chloro-2-propene-1-ol:NAD+ oxidoreductase, EC 1.1.1.1
   NAD + trans-3-Chloro-2-propene-1-ol <-> NADH + H+ + 3-Chloroallyl aldehyde  (cytosol)
   Genes: 1613__SBML_DOT-SBML_DOT__peg_._1460 or 1613__SBML_DOT-SBML_DOT__peg_._174 or 1613__SBML_DOT-SBML_DOT__peg_._1791 or 1613__SBML_DOT-SBML_DOT__peg_._861 or 1613__SBML_DOT-SBML_DOT__peg_._896
2. cis-3-Chloro-2-propene-1-ol:NAD+ oxidoreductase, EC 1.1.1.1
   NAD + cis-3-Chloro-2-propene-1-ol <-> NADH + H+ + cis-3-Chloroallyl aldehyde  (cytosol)
   Genes: 1613__SBML_DOT-SBML_DOT__peg_._1460 or 1613__SBML_DOT-SBML_DOT__peg_._174 or 1613__SBML_DOT-SBML_DOT__peg_._1791 or 1613__SBML_DOT-SBML_DOT__peg_._861 or 1613__SBML_DOT-SBML_DOT__peg_._896
Subsystem: Chloroalkane and chloroalkene degradation

1. S-Adenosyl-L-methionine:5,7,4'-trihydroxyflavone 4'-O-methyltransferase, EC 2.1.1.75
   S-Adenosyl-L-methionine + Apigenin <-> S-Adenosyl-homocysteine + H+ + Acacetin  (cytosol)
   Genes: 1613__SBML_DOT-SBML_DOT__peg_._114
Subsystem: Flavone and flavonol biosynthesis

1. Farnesyl diphosphate:Isopentenyl diphosphate farnesyl cistransferase, EC 2.5.1.-
   Isopentenyldiphosphate + Farnesyldiphosphate -> PPi + H+ + trans,trans,cis-Geranylgeranyl diphosphate  (cytosol)
   Genes: 1613__SBML_DOT-SBML_DOT__peg_._1886
Subsystem: rubber biosynthesis

1. dimethylallyl-diphosphate:leachianone-G 2''-dimethylallyltransferase, EC 2.5.1.71
   DMAPP + Leachianone G <-> PPi + H+ + Sophoraflavanone G  (cytosol)
   Genes: 1613__SBML_DOT-SBML_DOT__peg_._1621
Subsystem: sophoraflavanone G biosynthesis

1. rxn11040, EC 1.1.1.343, 1.1.1.44
   NAD + 6-Phospho-D-gluconate <-> NADH + CO2 + D-Ribulose5-phosphate  (cytosol)
   Genes: 1613__SBML_DOT-SBML_DOT__peg_._110
Subsystem: heterolactic fermentation

1. F(1)-ATPase, EC 3.6.3.14, 7.1.2.2
   ADP [cytosol] + Phosphate [cytosol] + 4 H+ [extracellular] <-> H2O [cytosol] + ATP [cytosol] + 3 H+ [cytosol]
   Genes: 1613__SBML_DOT-SBML_DOT__peg_._1810 and 1613__SBML_DOT-SBML_DOT__peg_._1811 and 1613__SBML_DOT-SBML_DOT__peg_._1812 and 1613__SBML_DOT-SBML_DOT__peg_._1813 and 1613__SBML_DOT-SBML_DOT__peg_._1814
Subsystem: ATP biosynthesis

1. alanine racemase, EC 5.1.1.1
   L-Alanine <-> D-Alanine  (cytosol)
   Genes: 1613__SBML_DOT-SBML_DOT__peg_._1299 or 1613__SBML_DOT-SBML_DOT__peg_._689
2. D-AlanineD-Alanine ligase (ADP-forming), EC 6.3.2.4
   ATP + 2 D-Alanine -> ADP + Phosphate + H+ + Ala-Ala  (cytosol)
Subsystem: D-Alanine metabolism

1. CTP:3-deoxy-D-manno-octulosonate cytidylyltransferase, EC 2.7.7.38
   CTP + KDO -> PPi + H+ + CMP-KDO  (cytosol)
   Genes: 1613__SBML_DOT-SBML_DOT__peg_._1885
Subsystem: Lipopolysaccharide biosynthesis

1. D-lactate dehydrogenase, EC 1.1.-.-, 1.1.2.4, 1.1.5.-
   D-Lactate + Ubiquinone-8 -> Pyruvate + Ubiquinol-8  (cytosol)
   Genes: 1613__SBML_DOT-SBML_DOT__peg_._1138 or 1613__SBML_DOT-SBML_DOT__peg_._558 or 1613__SBML_DOT-SBML_DOT__peg_._684
Subsystem: superpathway of methylglyoxal degradation

1. dihydronicotinamide adenine dinucleotide-coenzyme Q reductase, EC 1.6.5.2, 1.6.5.3, 1.6.5.9
   NADH + H+ + Ubiquinone-8 -> NAD + Ubiquinol-8  (cytosol)
   Genes: 1613__SBML_DOT-SBML_DOT__peg_._1122
Subsystem: aerobic respiration I (cytochrome c)

1. 2'-hydroxybiphenyl-2-sulfinate sulfohydrolase, EC 3.13.1.3
   H2O + 2'-Hydroxybiphenyl-2-sulfinate <-> Sulfite + 2-Biphenylol  (cytosol)
   Genes: 1613__SBML_DOT-SBML_DOT__peg_._717
Subsystem: dibenzothiophene desulfurization

1. (3S)-3-Hydroxyacyl-CoA:NAD+ oxidoreductase, EC 1.1.1.35
   NAD + (Hydroxymethylphenyl)succinyl-CoA <-> NADH + H+ + Benzoylsuccinyl-CoA  (cytosol)
   Genes: 1613__SBML_DOT-SBML_DOT__peg_._235
Subsystem: Toluene degradation

1. violaxanthin-neoxanthin isomerase (epoxide-opening), EC 5.3.99.9
   Violaxanthin <-> Neoxanthin  (cytosol)
   Genes: 1613__SBML_DOT-SBML_DOT__peg_._1209 or 1613__SBML_DOT-SBML_DOT__peg_._659 or 1613__SBML_DOT-SBML_DOT__peg_._868
2. violaxanthin-neoxanthin isomerase (epoxide-opening), EC 5.3.99.9
   9'-cis-Neoxanthin <-> 9-cis-Violaxanthin  (cytosol)
   Genes: 1613__SBML_DOT-SBML_DOT__peg_._1209 or 1613__SBML_DOT-SBML_DOT__peg_._659 or 1613__SBML_DOT-SBML_DOT__peg_._868
Subsystem: Carotenoid biosynthesis

1. (Z)-phenylacetaldehyde-oxime hydro-lyase, EC 4.99.1.7
   (Z)-Phenylacetaldehyde oxime <-> H2O + Benzyl cyanide  (cytosol)
   Genes: 1613__SBML_DOT-SBML_DOT__peg_._1299
Subsystem: Cyanoamino acid metabolism

1. Trichloroethanol:NAD+ oxidoreductase, EC 1.1.1.1
   NADH + H+ + Chloral hydrate <-> H2O + NAD + Trichloroethanol  (cytosol)
   Genes: 1613__SBML_DOT-SBML_DOT__peg_._1460 or 1613__SBML_DOT-SBML_DOT__peg_._174 or 1613__SBML_DOT-SBML_DOT__peg_._1791 or 1613__SBML_DOT-SBML_DOT__peg_._861 or 1613__SBML_DOT-SBML_DOT__peg_._896
Subsystem: Metabolism of xenobiotics by cytochrome P450

1. CMP-N-acetylneuraminate:alpha-N-acetylneuraminyl-2,3-beta-D-galactoside alpha-2,8-N-acetylneuraminyltransferase, EC 2.4.99.8
   CMP-N-acetylneuraminate + GM3 <-> CMP + H+ + GD3  (cytosol)
   Genes: 1613__SBML_DOT-SBML_DOT__peg_._1637
Subsystem: Glycosphingolipid biosynthesis - ganglio series

1. S-methylmethionine homocysteine transmethylase, EC 2.1.1.10
   Homocysteine + S-Methyl-L-methionine <-> 2 L-Methionine + H+  (cytosol)
   Genes: 1613__SBML_DOT-SBML_DOT__peg_._179
Subsystem: L-methionine salvage from L-homocysteine

1. L-aspartate 1-carboxy-lyase (beta-alanine-forming), EC 4.1.1.11, 4.1.1.15
   L-Aspartate + H+ -> CO2 + beta-Alanine  (cytosol)
   Genes: 1613__SBML_DOT-SBML_DOT__peg_._371
Subsystem: beta-Alanine metabolism

1. 2-Isopentenyl-diphosphate:ATP delta2-isopentenyltransferase, EC 2.5.1.-, 2.5.1.112
   ATP + DMAPP <-> PPi + H+ + Isopentenyl-ATP  (cytosol)
   Genes: 1613__SBML_DOT-SBML_DOT__peg_._1559
2. 2-Isopentenyl-diphosphate:ADP delta2-isopentenyltransferase, EC 2.5.1.-, 2.5.1.112
   ADP + DMAPP <-> PPi + H+ + Isopentenyl-ADP  (cytosol)
   Genes: 1613__SBML_DOT-SBML_DOT__peg_._1559
Subsystem: Zeatin biosynthesis

1. rxn04658, EC 1.2.1.-
   NADPH + H+ + N2-Acetyl-L-aminoadipyl-delta-phosphate -> NADP + Phosphate + N2-Acetyl-L-aminoadipate semialdehyde  (cytosol)
   Genes: 1613__SBML_DOT-SBML_DOT__peg_._99
Subsystem: L-lysine biosynthesis V

1. (2E,6E)-farnesyl-diphosphate lyase [(3E,6E)-alpha-farnesene-forming], EC 4.2.3.46
   Farnesyldiphosphate <-> PPi + H+ + alpha-Farnesene  (cytosol)
   Genes: 1613__SBML_DOT-SBML_DOT__peg_._1144
Subsystem: Sesquiterpenoid and triterpenoid biosynthesis

1. 5-fluorouridine monophosphate:diphosphate phospho-alpha-D-ribosyl-transferase, EC 2.4.2.10
   PRPP + 5-FU <-> PPi + 5-Fluorouridine monophosphate  (cytosol)
   Genes: 1613__SBML_DOT-SBML_DOT__peg_._976
2. 5'-deoxy-5-fluorocytidine aminohydrolase, EC 3.5.4.5
   H2O + H+ + 5'-Deoxy-5-fluorocytidine <-> NH3 + Doxifluridine  (cytosol)
   Genes: 1613__SBML_DOT-SBML_DOT__peg_._1634
Subsystem: Drug metabolism - other enzymes

1. AMID5, EC 3.5.1.4
   H2O + Acrylamide -> NH3 + Acrylate  (cytosol)
   Genes: 1613__SBML_DOT-SBML_DOT__peg_._963
Subsystem: Styrene degradation

1. methyloxaloacetate carboxy-lyase (2-oxobutanoate-forming), EC 4.1.1.3
   CO2 + 2-Oxobutyrate <-> H+ + Methyloxaloacetate  (cytosol)
   Genes: 1613__SBML_DOT-SBML_DOT__peg_._1203
Subsystem: C5-Branched dibasic acid metabolism

1. 3,4-Dihydroxyphenylethyleneglycol:NAD+ oxidoreductase, EC 1.1.1.1
   NAD + 3,4-Dihydroxyphenylethyleneglycol <-> NADH + H+ + 3,4-Dihydroxymandelaldehyde  (cytosol)
   Genes: 1613__SBML_DOT-SBML_DOT__peg_._1460 or 1613__SBML_DOT-SBML_DOT__peg_._174 or 1613__SBML_DOT-SBML_DOT__peg_._1791 or 1613__SBML_DOT-SBML_DOT__peg_._861 or 1613__SBML_DOT-SBML_DOT__peg_._896
Subsystem: Tyrosine metabolism

1. ATP:Sedoheptulose 7-phosphate 1-phosphotransferase, EC 2.7.1.11
   ATP + Sedoheptulose7-phosphate <-> ADP + H+ + Sedoheptulose 1,7-bisphosphate  (cytosol)
   Genes: 1613__SBML_DOT-SBML_DOT__peg_._1470 or 1613__SBML_DOT-SBML_DOT__peg_._1550
Subsystem: sedoheptulose bisphosphate bypass

1. dTDP-4-amino-4,6-dideoxy-D-glucose ammonia-lyase(dTDP-3-oxo-4,6-dideoxy-D-glucose-forming), EC 4.3.1.-
   dTDP-4-amino-4,6-dideoxy-D-glucose <-> NH3 + dTDP-3-oxo-4,6-dideoxy-D-glucose  (cytosol)
   Genes: 1613__SBML_DOT-SBML_DOT__peg_._24
Subsystem: Polyketide sugar unit biosynthesis

1. D-glucose-6-phosphate:NADP+ 1-oxidoreductase, EC 1.1.1.363, 1.1.1.49
   NADP + D-glucose-6-phosphate <-> NADPH + H+ + 6-phospho-D-glucono-1-5-lactone  (cytosol)
   Genes: 1613__SBML_DOT-SBML_DOT__peg_._1385
Subsystem: pentose phosphate pathway (oxidative branch) I

1. S-adenosyl-L-methionine:S-adenosyl-L-methionine 3-amino-3-carboxypropyltransferase, EC 2.5.1.43
   3 S-Adenosyl-L-methionine <-> 4 H+ + 3 5-Methylthioadenosine + Nicotianamine  (cytosol)
   Genes: 1613__SBML_DOT-SBML_DOT__peg_._222
Subsystem: 2'-deoxymugineic acid phytosiderophore biosynthesis

1. UDP-N-acetyl-D-glucosamine:undecaprenyl-phosphate N-acetyl-D-glucosamine phosphotransferase, EC 2.7.8.33
   UDP-N-acetylglucosamine + Undecaprenylphosphate -> UMP + Undecaprenyl diphospho N-acetyl-glucosamine  (cytosol)
Subsystem: enterobacterial common antigen biosynthesis

1. UDP-N-acetyl-D-mannosamine:N-acetyl-beta-D-glucosaminyldiphosphoundecaprenol beta-1,4-N-acetylmannosaminyltransferase, EC 2.4.1.187
   UDP-N-acetyl-D-mannosamine + Undecaprenyl diphospho N-acetyl-glucosamine -> UDP + N-Acetyl-beta-D-mannosaminyl-1,4-N-acetyl-D- glucosaminyldiphosphoundecaprenol  (cytosol)
Subsystem: poly(ribitol phosphate) wall teichoic acid biosynthesis I (B. subtilis)

1. hydrogen-sulfide:NADP+ oxidoreductase, EC 1.8.1.2, 1.8.2.2
   3 NADPH + 3 H+ + Sulfite -> 3 H2O + 3 NADP + H2S  (cytosol)
Subsystem: Sulfur metabolism

1. (S)-3-methyl-2-oxopentanoate:NAD+ 2-oxidoreductase (CoA-methylbutanoylating), EC 1.2.1.-, 1.2.1.25
   NAD + CoA + 3MOP -> NADH + CO2 + 2-Methylbutyryl-CoA  (cytosol)
Subsystem: L-isoleucine degradation I

1. 4-methyl-2-oxopentanoate:NAD+ oxidoreductase (CoA-mehtylpropanoylating), EC 1.2.1.25
   NAD + CoA + 4MOP -> NADH + CO2 + Isovaleryl-CoA  (cytosol)
Subsystem: L-leucine degradation I